Scerevisiae_iND750 (cnapy-org/metabolic-pathway-maps): Transport, Vacuolar
Organism: an organism or community that the file does not name
7 reactions.
The model file names no subsystems; reactions are grouped by the subsystem or pathway that their identifiers have in BiGG, VMH, KEGG or MetaCyc, so a group may be only a fragment of its pathway.

1. CO2 vacuolar transport (CO2tv)
   CO2 [cytosol] <-> CO2 [vacuole]

2. trehalose vacuolar transport via proton symport (TREt2v)
   H+ [cytosol] + Trehalose [cytosol] <-> H+ [vacuole] + Trehalose [vacuole]

3. phosphatidylethanolamine vacuolar transport, yeast-specific (PEtv_SC)
   phosphatidylethanolamine, yeast-specific [cytosol] <-> phosphatidylethanolamine, yeast-specific [vacuole]

4. glucose transport, vacuolar (GLCtv)
   D-Glucose [cytosol] <-> D-Glucose [vacuole]

5. phosphatidylserine vacuolar transport, yeast-specific (PStv_SC)
   phosphatidylserine, yeast-specific [cytosol] <-> phosphatidylserine, yeast-specific [vacuole]

6. phosphate vacuolar transport via proton symport (PIt2v)
   H+ [cytosol] + Phosphate [cytosol] <-> H+ [vacuole] + Phosphate [vacuole]

7. H2O transport, vacuolar (H2Otv)
   H2O [cytosol] <-> H2O [vacuole]